Fatty acid activation in an organism or community that the file does not name
Subsystem of NbombycisCQ1 (maureencarey/paradigm), a genome-scale metabolic model of an organism or community that the file does not name. It holds 7 reactions and 1 gene.
The model file names no subsystems; reactions are grouped by the subsystem or pathway that their identifiers have in BiGG, VMH, KEGG or MetaCyc, so a group may be only a fragment of its pathway.

reaction | equation | compartment | EC | gene rule | PMID
Linoleic acid:CoA ligase (AMP-forming) | ATP + Coenzyme A + Linoleic acid (all cis C18:2) n-6 => AMP + Linoleic coenzyme A + Diphosphate | cytosol | 6.2.1.3 | NBO_62gi001-t26_1-p1 | -
Fatty acid  CoA ligase  hexadecenoate | ATP + Coenzyme A + Hexadecenoate (n-C16:1) => AMP + Hexadecenoyl-CoA (n-C16:1CoA) + Diphosphate | cytosol | - | NBO_62gi001-t26_1-p1 | -
Gamma-Linolenic acid:CoA ligase (AMP-forming) | ATP + Coenzyme A + Gamma-linolenic acid => AMP + Gamma-linolenoyl-CoA + Diphosphate | cytosol | - | NBO_62gi001-t26_1-p1 | -
Fatty acid  CoA ligase  hexadecanoate | ATP + Coenzyme A + Hexadecanoate (n-C16:0) => AMP + Palmitoyl-CoA (n-C16:0CoA) + Diphosphate | cytosol | 6.2.1.3 | NBO_62gi001-t26_1-p1 | -
Fatty acid  CoA ligase  octadecenoate | ATP + Coenzyme A + Octadecenoate (n-C18:1) => AMP + Octadecenoyl-CoA (n-C18:1CoA) + Diphosphate | cytosol | - | NBO_62gi001-t26_1-p1 | -
Alpha-Linolenic acid:CoA ligase (AMP-forming) | ATP + Coenzyme A + Alpha-Linolenic acid, C18:3, n-3 => AMP + Alpha-Linolenoyl-CoA + Diphosphate | cytosol | 6.2.1.3 | NBO_62gi001-t26_1-p1 | -
Fatty-acid--CoA ligase (octanoate) | ATP + Coenzyme A + Octanoate (n-C8:0) => AMP + Octanoyl-CoA (n-C8:0CoA) + Diphosphate | cytosol | 6.2.1.3 | - | -